Reactions with no subsystem in an organism or community that the file does not name
Subsystem of source.interaction (sybila/biodivine-boolean-models), a genome-scale metabolic model of an organism or community that the file does not name. It holds 84 reactions.

1. re1720
   STAT4 (s3278) → STAT4 (s4488)  (TH1 : cytoplasm)

2. re2240
   STAT4 → STAT4/STAT4  (TH1 : cytoplasm)

3. re1723
   s3286 → IFNg  (TH1 : nucleus)
   Evidence: PMID 20103781, 22685315, 30536524

4. re1725
   s3290 → IL2  (TH1 : nucleus)
   Evidence: PMID 32226303, 7656324

5. re1735
   s3308 → RUNX3  (TH1 : nucleus)
   Evidence: PMID 22685315

6. re1737
   s3312 → tbx21  (TH1 : nucleus)
   Evidence: PMID 20103781

7. re1752
   s3350 → gata3  (TH1 : nucleus)
   Evidence: PMID 19933870, 20399120, 17658278

8. re1759
   s3363 → maf  (TH1 : nucleus)
   Evidence: PMID 20103781

9. re1809
   STAT1 (s3483) → STAT1 (s4491)  (TH1 : cytoplasm)
   Evidence: PMID 31921158, 22459704

10. re2242
   STAT1 → STAT1/STAT1  (TH1 : cytoplasm)

11. re1812
   s3492 → IL12  (TH1 : nucleus)
   Evidence: PMID 22306691

12. re1977
   GNAI/GNB/GNG → GNAI + GNB/GNG  (TH1 : cytoplasm)

13. re2027
   GNAI (s4492) → GNAI (s4042)  (TH1 : cytoplasm)
   Evidence: PMID 33800554

14. re1978
   Src (s3871) → Src (s3872)  (TH1 : cytoplasm)

15. re1979
   SHC1 (s3877) → SHC1 (s3878)  (TH1 : cytoplasm)

16. re1980
   GRB2 (s3881) → GRB2 (s3882)  (TH1 : cytoplasm)

17. re1981
   SOS1 (s3885) → SOS1 (s3886)  (TH1 : cytoplasm)

18. re1982
   KRAS (s3889) → KRAS (s3890)  (TH1 : cytoplasm)
   Evidence: PMID 33562150

19. re1983
   RAF1 (s3893) → RAF1 (s3894)  (TH1 : cytoplasm)
   Evidence: PMID 11376654

20. re1984
   MAP2K1 (s3897) → MAP2K1 (s3898)  (TH1 : cytoplasm)

21. re1985
   MAPK1 (s3901) → MAPK1 (s3902)  (TH1 : cytoplasm)

22. re1986
   PI3K (s3905) → PI3K (s3906)  (TH1 : cytoplasm)
   Evidence: PMID 29027155, 33800554, 25942647, 33562150, 31921158, 28623084

23. re1987
   AKT1 (s3909) → AKT1 (s3910)  (TH1 : cytoplasm)

24. re1988
   IKK (s3911) → IKK (s3915)  (TH1 : cytoplasm)
   Evidence: PMID 20685151, 15802604

25. re1991
   NFKB1/RELA/NFKBIA → NFKBIA + NFKB1/RELA  (TH1 : cytoplasm)

26. re1992
   NFKBIA → s3929  (TH1 : cytoplasm)

27. re1994
   s3935 → IL18  (TH1 : nucleus)
   Evidence: PMID 29158945

28. re1996
   s3939 → CXCL10  (TH1 : nucleus)
   Evidence: PMID 29158945

29. re1998
   s3943 → TNFA  (TH1 : nucleus)
   Evidence: PMID 29158945

30. re2000
   LTA (s3945) → LTA (s3946)  (TH1 : nucleus)

31. re2019
   MYD88 (s3978) → MYD88 (s3979)  (TH1 : cytoplasm)
   Evidence: PMID 28895840

32. re2020
   IRAK1/IRAK4 (s3981) → IRAK1/IRAK4 (s3985)  (TH1 : cytoplasm)
   Evidence: PMID 28512203

33. re2021
   TRAF6 (s3990) → TRAF6 (s3991)  (TH1 : cytoplasm)
   Evidence: PMID 9514903

34. re2022
   NIK (s4493) → NIK (s4494)  (TH1 : cytoplasm)
   Evidence: PMID 9514903

35. re2028
   s4009 → CCL5  (TH1 : nucleus)
   Evidence: PMID 24737129

36. re2031
   s4013 → VCAM1  (TH1 : nucleus)
   Evidence: PMID 24045955

37. re2035
   s4017 → CCL3  (TH1 : nucleus)
   Evidence: PMID 20702408

38. re2038
   s4021 → CCL4  (TH1 : nucleus)

39. re2044
   s4036 → LAG3  (TH1 : nucleus)
   Evidence: PMID 28606939

40. re2047
   SHIP1 (s4045) → SHIP1 (s4046)  (TH1 : cytoplasm)

41. re2049
   lyn (s4055) → lyn (s4056)  (TH1 : cytoplasm)
   Evidence: PMID 24891319

42. re2050
   FGR (s4059) → FGR (s4060)  (TH1 : cytoplasm)

43. re2052
   GNA12/GNA13 (s4066) → GNA12/GNA13 (s4072)  (TH1 : cytoplasm)

44. re2053
   ARHGEF2 (s4077) → ARHGEF2 (s4078)  (TH1 : cytoplasm)

45. re2054
   RHOA (s4081) → RHOA (s4082)  (TH1 : cytoplasm)

46. re2055
   Rac1 (s4085) → Rac1 (s4086)  (TH1 : cytoplasm)
   Evidence: PMID 14960575

47. re2056
   mtor (s4090) → mtor (s4091)  (TH1 : cytoplasm)
   Evidence: PMID 31323288

48. re2057
   tbx21 (s3309) → tbx21 (s4489)  (TH1 : cytoplasm)
   Evidence: PMID 28424242

49. re2061
   SH2D1A (s4108) → SH2D1A (s4109)  (TH1 : cytoplasm)
   Evidence: PMID 17956856

50. re2062
   PRKCQ (s4112) → PRKCQ (s4113)  (TH1 : cytoplasm)
   Evidence: PMID 20668219

51. re2071
   EP300 + NICD + SKIP + CSL + MAML1 → NICD/EP300/SKIP/CSL/MAML1  (TH1 : nucleus)

52. re2091
   PTK2 (s4210) → PTK2 (s4211)  (TH1 : cytoplasm)

53. re2119
   s4265 → CD40LG  (TH1 : nucleus)

54. re2123
   COL4A5 (s4267) → COL4A5 (s4268)  (TH1 : nucleus)

55. re2126
   s4272 → CXCL13  (TH1 : nucleus)
   Evidence: PMID 31354634

56. re2130
   s4284 → FASLG  (TH1 : nucleus)
   Evidence: PMID 12655294

57. re2136
   s4289 → ICAM1  (TH1 : nucleus)

58. re2142
   SEMA4A (s4296) → SEMA4A (s4297)  (TH1 : nucleus)

59. re2145
   TGFB1 (s4299) → TGFB1 (s4300)  (TH1 : nucleus)

60. re2148
   s4304 → TNFSF11  (TH1 : nucleus)

61. re2175
   TBK1 (s4348) → TBK1 (s4349)  (TH1 : cytoplasm)
   Evidence: PMID 29920190

62. re2176
   IRF7 (s4352) → IRF7 (s4353)  (TH1 : cytoplasm)
   Evidence: PMID 19694547

63. re2177
   s4356 → IRF7  (TH1 : nucleus)
   Evidence: PMID 30886199

64. re2180
   DAXX (s4364) → DAXX (s4365)  (TH1 : cytoplasm)

65. re2181
   map3k5 (s4368) → map3k5 (s4369)  (TH1 : cytoplasm)

66. re2182
   MAPK8 (s4372) → MAPK8 (s4373)  (TH1 : cytoplasm)

67. re2186
   vegfa (s4374) → vegfa (s4375)  (TH1 : nucleus)

68. re2187
   BCL2L11 (s4380) → BCL2L11 (s4381)  (TH1 : cytoplasm)

69. re2189
   ZAP70 (s4400) → ZAP70 (s4401)  (TH1 : cytoplasm)
   Evidence: PMID 33488626

70. re2190
   LAT (s4404) → LAT (s4405)  (TH1 : cytoplasm)

71. re2191
   PLCG1 (s4408) → PLCG1 (s4409)  (TH1 : cytoplasm)

72. re2192
   VAV1 (s4412) → VAV1 (s4413)  (TH1 : cytoplasm)
   Evidence: PMID 29410283

73. re2193
   NFAT (s4414) → NFAT (s4496)  (TH1 : cytoplasm)
   Evidence: PMID 31376383

74. re2195
   RPS6KA4 (s4420) → RPS6KA4 (s4497)  (TH1 : cytoplasm)
   Evidence: PMID 25081544

75. re2197
   CREB1 (s4425) → CREB1 (s4426)  (TH1 : nucleus)
   Evidence: PMID 17418381

76. re2198
   s4427 → MIF  (TH1 : nucleus)

77. re2239
   JAK2/TYK2 (s4510) → JAK2/TYK2 (s4513)  (TH1 : cytoplasm)

78. re2241
   JAK1/JAK2 (s4516) → JAK1/JAK2 (s4519)  (TH1 : cytoplasm)

79. re2243
   JAK1/JAK3 (s4522) → JAK1/JAK3 (s4525)  (TH1 : cytoplasm)
   Evidence: PMID 31921158

80. re2244
   JAK1/TYK2 (s4528) → JAK1/TYK2 (s4534)  (TH1 : cytoplasm)
   Evidence: PMID 22459704

81. re2245
   JAK1/JAK2/TYK2 (s4540) → JAK1/JAK2/TYK2 (s4548)  (TH1 : cytoplasm)
   Evidence: PMID 15356135

82. re2246
   TRAF2/TRAF5 (s4553) → TRAF2/TRAF5 (s4552)  (TH1 : cytoplasm)

83. re2247
   TRAF2/TRAF5/TRAF6 (s4440) → TRAF2/TRAF5/TRAF6 (s4560)  (TH1 : cytoplasm)
   Evidence: PMID 26215166

84. re2248
   TRAF1/TRAF2/TRAF3 (s4166) → TRAF1/TRAF2/TRAF3 (s4572)  (TH1 : cytoplasm)